Tryptophan metabolism in Saccharomyces cerevisiae S288C
Subsystem of Results_151006_Anaerobic_0.25_iMM904_NADcorrected_1127_FTHFLm_Rintala_Anaerobic_g_m_n_c (tlawrence3/Tasmanian-Devil), a genome-scale metabolic model of Saccharomyces cerevisiae S288C. It holds 8 reactions and 7 genes.
The model file names no subsystems; reactions are grouped by the subsystem or pathway that their identifiers have in BiGG, VMH, KEGG or MetaCyc, so a group may be only a fragment of its pathway.

1. L Tryptophanoxygen 2 3 oxidoreductase  decyclizing (R_TRPO2), EC 1.13.11.11, 1.13.11.52
   L_Tryptophan => L_Formylkynurenine  (cytosol)
   Genes: BNA2 [YJR078W]

2. N Formyl L kynurenine amidohydrolase (R_FKYNH), EC 3.5.1.9
   L_Formylkynurenine => L_Kynurenine + Formate  (cytosol)
   Genes: BNA7 [YDR428C]

3. Kynureninase (R_KYN), EC 3.7.1.3
   L_Kynurenine => L_Alanine + Anthranilate  (cytosol)
   Genes: BNA5 [YLR231C]

4. Kynurenine 3 monooxygenase (R_KYN3OX), EC 1.14.13.9
   L_Kynurenine => 3 Hydroxy L kynurenine  (cytosol)
   Genes: BNA4 [YBL098W]

5. 3 Hydroxy L kynurenine hydrolase (R_HKYNH), EC 3.7.1.3
   3 Hydroxy L kynurenine => 3_Hydroxyanthranilate + L_Alanine  (cytosol)
   Genes: BNA5 [YLR231C]

6. 3 hydroxyanthranilate 3 4 dioxygenase (R_3HAO), EC 1.13.11.6
   3_Hydroxyanthranilate => 2 Amino 3 carboxymuconate semialdehyde  (cytosol)
   Genes: BNA1 [YJR025C]

7. Quinolinate Synthase  Eukaryotic (R_QUILSYN)
   2 Amino 3 carboxymuconate semialdehyde => Quinolinate  (cytosol)

8. Tryptophan transaminase (R_TRPTA), EC 2.6.1.27
   2_Oxoglutarate + L_Tryptophan <=> L_Glutamate + Indolepyruvate  (cytosol)
   Genes: ARO8 [YGL202W] or ARO9 [YHR137W]